One subsystem of GCA_023347275.1 (dienerlab/2026_strain_course), a genome-scale metabolic model of an organism or community that the file does not name: 5 reactions and 2 genes.

reaction | equation | compartment | EC | gene rule | PMID
alpha-D-Glucose 1-phosphate 1,6-phosphomutase | Glucose-1-phosphate <-> D-glucose-6-phosphate | cytosol | 5.4.2.2 | CP094468_1_1808 | -
D-Ribose 1,5-phosphomutase | Ribose 1-phosphate <-> ribose-5-phosphate | cytosol | 5.4.2.7 | CP094468_1_1808 or CP094468_1_1826 | -
alpha-D-Hexose 1-phosphate 1,6-phosphomutase | alpha-D-Hexose 1-phosphate <-> alpha-D-Hexose 6-phosphate | cytosol | 5.4.2.2 | CP094468_1_1808 | -
alpha-D-glucose 1,6-phosphomutase | Glucose-1-phosphate <-> beta-D-Glucose 6-phosphate | cytosol | 5.4.2.2 | CP094468_1_1808 | -
D-Ribose 1,5-phosphomutase | Ribose 1-phosphate <-> alpha-D-Ribose 5-phosphate | cytosol | 5.4.2.7 | CP094468_1_1808 or CP094468_1_1826 | -

Subsystem: CDP-6-deoxy-D-gulose biosynthesis